One subsystem of KBase model GCF_000265365.1, a genome-scale metabolic model of Alistipes finegoldii DSM 17242: 4 reactions and 8 genes.
The model file names no subsystems; reactions are grouped by the subsystem or pathway that their identifiers have in BiGG, VMH, KEGG or MetaCyc, so a group may be only a fragment of its pathway.

- 2 H+ [cytosol] + H2 [cytosol] + Ubiquinone-8 [cytosol] → 2 H+ [extracellular space] + Ubiquinol-8 [cytosol]. hydrogenase (ubiquinone-8: 2 protons) (EC 1.18.99.1), encoded by ALFI_RS01715 and ALFI_RS01710 and ALFI_RS10065.
- FADH2 + Ubiquinone-8 → FAD + H+ + Ubiquinol-8 in the cytosol. succinate dehyrdogenase, encoded by ALFI_RS10930 and ALFI_RS10935.
- 2 H+ [cytosol] + Nitrate [cytosol] + Ubiquinol-8 [cytosol] → H2O [cytosol] + 2 H+ [extracellular space] + Nitrite [cytosol] + Ubiquinone-8 [cytosol]. Nitrate reductase (Ubiquinol-8) (EC 1.7.99.4), encoded by ALFI_RS15775.
- 0.5 O2 [cytosol] + 2 H+ [cytosol] + Menaquinol 8 [cytosol] → H2O [cytosol] + 2 H+ [extracellular space] + Menaquinone 8 [cytosol]. cytochrome oxidase bd (menaquinol-8: 2 protons), encoded by ALFI_RS10065 or ALFI_RS10060 or ALFI_RS10940.

Genes: ALFI_RS01715, ALFI_RS01710, ALFI_RS10065, ALFI_RS10930, ALFI_RS10935, ALFI_RS15775, ALFI_RS10060, ALFI_RS10940

Subsystem: Oxidative Phosphorylation